Eubacterium_rectale_M104_1_fna_assembly_RAST_fbamodel_SEED_model (hzauzqy/Exogenous-Nutrients): Peptidoglycan biosynthesis
Organism: an organism or community that the file does not name
7 reactions and 5 genes.
The model file names no subsystems; reactions are grouped by the subsystem or pathway that their identifiers have in BiGG, VMH, KEGG or MetaCyc, so a group may be only a fragment of its pathway.

1. UDP-N-acetylmuramoyl-L-alanyl-D-glutamyl-L-lysine:alanyl-D-alanine, EC 6.3.2.10
   ATP + Ala-Ala + UDP-N-acetylmuramoyl-L-alanyl-gamma-D-glutamyl-L-lysine → H+ + ADP + Phosphate + UDPMurAc(oyl-L-Ala-D-gamma-Glu-L-Lys-D-Ala-D-Ala)  (cytosol_0)
   Genes: COBRAProtein568 [Eubacterium_rectale_M104_1.fna_assembly.RAST.CDS.1158]

2. UDPMurAcoyl L Ala D gamma Glu L Lys D Ala D Ala undecaprenyl phosphate phospho N acetylmuramoyl pentapeptide transferase, EC 2.7.8.13
   Undecaprenylphosphate + UDPMurAc(oyl-L-Ala-D-gamma-Glu-L-Lys-D-Ala-D-Ala) ⇌ UMP + MurAc(oyl-L-Ala-D-gamma-Glu-L-Lys-D-Ala-D-Ala)-diphospho- undecaprenol  (cytosol_0)
   Genes: COBRAProtein263 [Eubacterium_rectale_M104_1.fna_assembly.RAST.CDS.1891]

3. UDP N acetylmuramoyl L alanyl gamma D glutamyl meso 2 6 diaminopimeloyl D alanyl D alanine undecaprenyl phosphate phospho N acetylmuramoyl pentapeptide transferase, EC 2.7.8.13
   Undecaprenylphosphate + UDP-N-acetylmuramoyl-L-alanyl-D-glutamyl-6-carboxy-L-lysyl-D-alanyl- D-alanine ⇌ Undecaprenyl-diphospho-N-acetylmuramoyl-L-alanyl-D-glutamyl-meso-2-6-diaminopimeloyl-D-alanyl-D-alanine + UMP  (cytosol_0)
   Genes: COBRAProtein263 [Eubacterium_rectale_M104_1.fna_assembly.RAST.CDS.1891]

4. UDP N acetyl D glucosamine undecaprenyl diphospho N acetylmuramoyl L alanyl gamma D glutamyl meso 2 6 diaminopimeloyl D alanyl D alanine 4 beta N acetylglucosaminlytransferase, EC 2.4.1.227
   UDP-N-acetylglucosamine + Undecaprenyl-diphospho-N-acetylmuramoyl-L-alanyl-D-glutamyl-meso-2-6-diaminopimeloyl-D-alanyl-D-alanine ⇌ UDP + Undecaprenyl-diphospho-N-acetylmuramoyl--N-acetylglucosamine-L-ala-D-glu-meso-2-6-diaminopimeloyl-D-ala-D-ala  (cytosol_0)
   Genes: COBRAProtein130 [Eubacterium_rectale_M104_1.fna_assembly.RAST.CDS.203]

5. UDP N acetyl D glucosamine N acetyl alpha D muramyloyl L Ala gamma D Glu L Lys D Ala D Ala diphosphoundecaprenol 4 beta N acetylglucosaminlytransferase, EC 2.4.1.227
   UDP-N-acetylglucosamine + MurAc(oyl-L-Ala-D-gamma-Glu-L-Lys-D-Ala-D-Ala)-diphospho- undecaprenol ⇌ UDP + Undecaprenyl-diphospho-N-acetylmuramoyl-(N-acetylglucosamine)-L-alanyl-gamma-D-glutamyl-L-lysyl-D-alanyl-D-alanine  (cytosol_0)
   Genes: COBRAProtein130 [Eubacterium_rectale_M104_1.fna_assembly.RAST.CDS.203]

6. Undecaprenyl diphospho N acetylmuramoyl N acetylglucosamine L alanyl gamma D glutamyl L lysyl D alanyl D alanine ammonia ligase ADP forming, EC 6.3.5.-
   ATP + NH3 + Undecaprenyl-diphospho-N-acetylmuramoyl-(N-acetylglucosamine)-L-alanyl-gamma-D-glutamyl-L-lysyl-D-alanyl-D-alanine → H+ + ADP + Phosphate + Undecaprenyl-diphospho-N-acetylmuramoyl-(N-acetylglucosamine)-L-alanyl-D-isoglutaminyl-L-lysyl-D-alanyl-D-alanine  (cytosol_0)
   Genes: COBRAProtein314 [Eubacterium_rectale_M104_1.fna_assembly.RAST.CDS.826]

7. Undecaprenyl-diphosphate phosphohydrolase, EC 3.6.1.27
   H2O + Bactoprenyl diphosphate → 2 H+ + Phosphate + Undecaprenylphosphate  (cytosol_0)
   Genes: COBRAProtein618 [Eubacterium_rectale_M104_1.fna_assembly.RAST.CDS.2936]